One subsystem of 208480.4 (emmamglass/ProbioticsAndWomensHealth), a genome-scale metabolic model of Bowdeniella nasicola: 6 reactions and 18 genes.
The model file names no subsystems; reactions are grouped by the subsystem or pathway that their identifiers have in BiGG, VMH, KEGG or MetaCyc, so a group may be only a fragment of its pathway.
Gene identifiers with a prefix, such as cet:B8281_03210, appear to be sequence matches in KEGG and can belong to other species.

- D-Glucose + ATP <=> D-glucose-6-phosphate + ADP + H+ in the cytosol. Hexokinase (EC 2.7.1.1, 2.7.1.2), encoded by cet:B8281_03210 or gez:FE251_08850 or ntr:B0W44_08980 or upi:EJG51_007175 or myl:C3E77_01360 or hor:Hore_16050 or thep:DYI95_002285 or art:Arth_0580.
- Inositol 3-phosphate + H2O => Phosphate + L-Inositol in the cytosol. Myo-Inositol-1(Or 4)-Monophosphatase (EC 3.1.3.25), encoded by top:TOPB45_0628 or ccap:AES38_13585.
- NAD + L-Inositol <=> 2-Inosose + NADH + H+ in the cytosol. myo-Inositol:NAD+ 2-oxidoreductase (EC 1.1.1.18), encoded by mup:A0256_12720 or flh:EJ997_04380 or asla:NCTC11923_01131 or bprl:CL2_16460.
- Glucose-1-phosphate + TTP <=> PPi + dTDPglucose in the cytosol. Dttp:Alpha-D-Glucose-1-Phosphate Thymidylyltransferase (EC 2.7.7.24), encoded by tez:BKM78_11705 or arth:C3B78_12960.
- dTDPglucose => H2O + dTDP-4-oxo-6-deoxy-D-glucose in the cytosol. Dtdp-Glucose 4,6-Dehydratase (EC 4.2.1.46), encoded by mick:B1A86_00002595.
- dTDP-4-oxo-6-deoxy-D-glucose <=> dTDP-4-oxo-L-rhamnose in the cytosol. dTDP-4-dehydro-6-deoxy-D-glucose 3,5-epimerase (EC 5.1.3.13), encoded by krh:KRH_17040.

Genes: cet:B8281_03210, gez:FE251_08850, ntr:B0W44_08980, upi:EJG51_007175, myl:C3E77_01360, hor:Hore_16050, thep:DYI95_002285, art:Arth_0580, top:TOPB45_0628, ccap:AES38_13585, mup:A0256_12720, flh:EJ997_04380, asla:NCTC11923_01131, bprl:CL2_16460, krh:KRH_17040, mick:B1A86_00002595, tez:BKM78_11705, arth:C3B78_12960

Subsystem: Streptomycin biosynthesis